# Cardiolipin Biosynthesis CL(16:1(9Z)/22:5(4Z,7Z,10Z,13Z,16Z)/18:4(6Z,9Z,12Z,15Z)/18:1(9Z)) (SMP0211423)

Organism: Homo sapiens
Category: Metabolic

## Description
Cardiolipin (CL) is an important component of the inner mitochondrial membrane where it constitutes about 20% of the total lipid composition. It is essential for the optimal function of numerous enzymes that are involved in mitochondrial energy metabolism (Wikipedia). Cardiolipin biosynthesis occurs mainly in the mitochondria, but there also exists an alternative synthesis route for CDP-diacylglycerol that takes place in the endoplasmic reticulum. This second route may supplement this pathway. All membrane-localized enzymes are coloured dark green in the image. First, dihydroxyacetone phosphate (or glycerone phosphate) from glycolysis is used by the cytosolic enzyme glycerol-3-phosphate dehydrogenase [NAD(+)] to synthesize sn-glycerol 3-phosphate. Second, the mitochondrial outer membrane enzyme glycerol-3-phosphate acyltransferase esterifies an acyl-group to the sn-1 position of sn-glycerol 3-phosphate to form 1-acyl-sn-glycerol 3-phosphate (lysophosphatidic acid or LPA). Third, the enzyme 1-acyl-sn-glycerol-3-phosphate acyltransferase converts LPA into phosphatidic acid (PA or 1,2-diacyl-sn-glycerol 3-phosphate) by esterifying an acyl-group to the sn-2 position of the glycerol backbone. PA is then transferred to the inner mitochondrial membrane to continue cardiolipin synthesis. Fourth, magnesium-dependent phosphatidate cytidylyltransferase catalyzes the conversion of PA into CDP-diacylglycerol. Fifth, CDP-diacylglycerol--glycerol-3-phosphate 3-phosphatidyltransferase synthesizes phosphatidylglycerophosphate (PGP). Sixth, phosphatidylglycerophosphatase and protein-tyrosine phosphatase dephosphorylates PGP to form phosphatidylglycerol (PG). Last, cardiolipin synthase catalyzes the synthesis of cardiolipin by transferring a phosphatidyl group from a second CDP-diacylglycerol to PG. It requires a divalent metal cation cofactor.

## Proteins
Glycerol-3-phosphate dehydrogenase [NAD(+)], cytoplasmic (GPD1, P21695); 1-Acyl-sn-glycerol-3-phosphate acyltransferase epsilon (AGPAT5, Q9NUQ2); Phosphatidate cytidylyltransferase 2 (CDS2, O95674); CDP-diacylglycerol--glycerol-3-phosphate 3-phosphatidyltransferase, mitochondrial (PGS1, Q32NB8); Phosphatidylglycerophosphatase and protein-tyrosine phosphatase 1 (PTPMT1, Q8WUK0); Cardiolipin synthase (CRLS1, Q9UJA2); Glycerol-3-phosphate acyltransferase

## Genes in the diagram
GPAM

## Metabolites
CDP-DG(16:1(9Z)/22:5(4Z,7Z,10Z,13Z,16Z)); Coenzyme A; Cytidine monophosphate; Cytidine triphosphate; Dihydroxyacetone phosphate; Glycerol 3-phosphate; Hydrogen Ion; LysoPA(16:1(9Z)/0:0); NAD; NADH; Osbondoyl-CoA; PA(16:1(9Z)/22:5(4Z,7Z,10Z,13Z,16Z)); PG(16:0/16:0); PGP(16:1(9Z)/22:5(4Z,7Z,10Z,13Z,16Z)); Phosphate; Pyrophosphate; Water

## Reactions among these elements
1. Dihydroxyacetone phosphate + NADH => Glycerol 3-phosphate + NAD; enzyme: Glycerol-3-phosphate dehydrogenase [NAD(+)], cytoplasmic (GPD1)
2. LysoPA(16:1(9Z)/0:0) + Osbondoyl-CoA => PA(16:1(9Z)/22:5(4Z,7Z,10Z,13Z,16Z)) + Coenzyme A; enzyme: 1-Acyl-sn-glycerol-3-phosphate acyltransferase epsilon (AGPAT5)
3. Cytidine triphosphate + PA(16:1(9Z)/22:5(4Z,7Z,10Z,13Z,16Z)) => Pyrophosphate + CDP-DG(16:1(9Z)/22:5(4Z,7Z,10Z,13Z,16Z)); enzyme: Phosphatidate cytidylyltransferase 2 (CDS2)
4. CDP-DG(16:1(9Z)/22:5(4Z,7Z,10Z,13Z,16Z)) + Glycerol 3-phosphate => PGP(16:1(9Z)/22:5(4Z,7Z,10Z,13Z,16Z)) + Cytidine monophosphate; enzyme: CDP-diacylglycerol--glycerol-3-phosphate 3-phosphatidyltransferase, mitochondrial (PGS1)

## References
PMID 16678169, PMID 21173190, PMID 22409430, PMID 18238778, PMID 16460752, PMID 24549054, PMID 7772607, PMID 14702039, PMID 17974005